MUC-GLYCAN DEG in an organism or community that the file does not name
Subsystem of protein (wtscott31/megasphaera-mjr8396c-gem), a genome-scale metabolic model of an organism or community that the file does not name. It holds 45 reactions and 7 genes.

1. Galactosylglycerol galactohydrolase (rxn00819_c0), EC 3.2.1.22
   H2O + Galactosylglycerol -> Glycerol + Galactose  (cytosol)
   Genes: WP_038445233.1
   KEGG R01104; MetaNetX MNXR100115

2. 3-O-alpha-D-Galactosyl-1D-myo-inositol galactohydrolase (rxn00890_c0), EC 3.2.1.22
   H2O + Galactinol -> Galactose + L-Inositol  (cytosol)
   Genes: WP_038445233.1
   KEGG R01194, R06093; MetaNetX MNXR99984

3. Epimelibiose galactohydrolase (rxn00977_c0), EC 3.2.1.22
   H2O + Epimelibiose -> Galactose + D-Mannose  (cytosol)
   Genes: WP_038445233.1
   KEGG R01329, R06142; MetaNetX MNXR97918

4. glycosyl hydrolase family 35 protein (rxn01228_c0), EC 3.2.1.23
   H2O + Lactose-6-phosphate -> Phosphate + LACT  (cytosol)
   Genes: WP_038443813.1 or WP_038445177.1 or WP_038445200.1 or WP_038445241.1 or WP_038445262.1 or WP_038445269.1

5. Lactose galactohydrolase (rxn00816_c0), EC 3.2.1.23
   H2O + LACT -> D-Glucose + Galactose  (cytosol)
   Genes: WP_038443813.1 or WP_038445177.1 or WP_038445200.1 or WP_038445241.1 or WP_038445262.1 or WP_038445269.1
   KEGG R01100, R06114; MetaNetX MNXR101000

6. Lactose galactohydrolase (rxn15230_c0), EC 3.2.1.23
   H2O + LACT -> Galactose + ALPHA-D-GLUCOSE  (cytosol)
   Genes: WP_038443813.1 or WP_038445177.1 or WP_038445200.1 or WP_038445241.1 or WP_038445262.1 or WP_038445269.1

7. Melibiitol galactohydrolase (rxn02093_c0), EC 3.2.1.22
   H2O + Melibiitol -> Sorbitol + Galactose  (cytosol)
   Genes: WP_038445233.1
   KEGG R02926; MetaNetX MNXR101463

8. D-Galactosyl-D-galactosyl-D-glucosyl-N-acylsphingosine (rxn02492_c0), EC 3.2.1.22
   H2O + D-Galactosyl-D-galactosyl-D-glucosyl-N-acylsphingosine -> Galactose + LacCer  (cytosol)
   Genes: WP_038445233.1

9. beta-D-Galactosyl-1,4-beta-D-glucosylceramide galactohydrolase (rxn02409_c0), EC 3.2.1.23
   H2O + LacCer -> beta D-Galactose + Glucocerebroside  (cytosol)
   Genes: WP_038443813.1 or WP_038445177.1 or WP_038445200.1 or WP_038445241.1 or WP_038445262.1 or WP_038445269.1

10. beta-D-Galactosyl-1,4-beta-D-glucosylceramide galactohydrolase (rxn11567_c0), EC 3.2.1.23
   H2O + LacCer -> Galactose + Glucocerebroside  (cytosol)
   Genes: WP_038443813.1 or WP_038445177.1 or WP_038445200.1 or WP_038445241.1 or WP_038445262.1 or WP_038445269.1
   KEGG R03355, R06099; MetaNetX MNXR108115

11. R06099 (rxn15402_c0), EC 3.2.1.23
   H2O + LacCer -> Glucocerebroside + alpha-D-Galactose  (cytosol)
   Genes: WP_038443813.1 or WP_038445177.1 or WP_038445200.1 or WP_038445241.1 or WP_038445262.1 or WP_038445269.1

12. a-galactosidase (stachyose) (rxn02596_c0), EC 3.2.1.22
   H2O + Stachyose -> Galactose + Melitose  (cytosol)
   Genes: WP_038445233.1
   KEGG R03634, R06152; MetaNetX MNXR100010

13. Raffinose galactohydrolase (rxn00818_c0), EC 3.2.1.22
   H2O + Melitose -> Sucrose + Galactose  (cytosol)
   Genes: WP_038445233.1
   KEGG R01103, R06070; MetaNetX MNXR103419

14. Raffinose galactohydrolase (rxn15140_c0), EC 3.2.1.22
   H2O + Melitose -> Sucrose + beta D-Galactose  (cytosol)
   Genes: WP_038445233.1

15. Raffinose galactohydrolase (rxn15141_c0), EC 3.2.1.22
   H2O + Melitose -> Sucrose + alpha-D-Galactose  (cytosol)
   Genes: WP_038445233.1

16. alpha-galactosidase, putative / melibiase, putative / alpha-D-galactoside galactohydrolase, putative (rxn02822_c0), EC 3.2.1.22
   H2O + Digalactosylceramide <-> Galactose + Cerebroside  (cytosol)
   Genes: WP_038445233.1

17. alpha-galactosidase, putative / melibiase, putative / alpha-D-galactoside galactohydrolase, putative (rxn06701_c0), EC 3.2.1.22
   H2O + DGDG <-> Galactose + MGDG  (cytosol)
   Genes: WP_038445233.1

18. glycosyl hydrolase family 35 protein (rxn06751_c0), EC 3.2.1.23
   H2O + GM1 <-> Galactose + GM2  (cytosol)
   Genes: WP_038443813.1 or WP_038445177.1 or WP_038445200.1 or WP_038445241.1 or WP_038445262.1 or WP_038445269.1

19. 3-Ketolactose galactohydrolase (rxn03273_c0), EC 3.2.1.23
   H2O + 3-Ketolactose -> beta-D-Glucose + 3-Keto-beta-D-galactose  (cytosol)
   Genes: WP_038443813.1 or WP_038445177.1 or WP_038445200.1 or WP_038445241.1 or WP_038445262.1 or WP_038445269.1
   KEGG R04783, R06144; MetaNetX MNXR109113

20. Gal-beta1->3GalNAc-beta1->4Gal-beta1->4Glc-beta1->1'Cer galactohydrolase (rxn03462_c0), EC 3.2.1.23
   H2O + GA1 -> Galactose + GA2  (cytosol)
   Genes: WP_038443813.1 or WP_038445177.1 or WP_038445200.1 or WP_038445241.1 or WP_038445262.1 or WP_038445269.1
   KEGG R05112, R05994; MetaNetX MNXR109324

21. rxn03838 (rxn03838_c0), EC 3.2.1.22
   H2O + Manninotriose -> Galactose + Melibiose  (cytosol)
   Genes: WP_038445233.1
   KEGG R05549, R06096; MetaNetX MNXR101747

22. melibiose galactohydrolase (rxn00817_c0), EC 3.2.1.22
   H2O + Melibiose -> D-Glucose + Galactose  (cytosol)
   Genes: WP_038445233.1
   KEGG R01101, R06091; MetaNetX MNXR97317

23. alpha-D-galactosidase (rxn15138_c0), EC 3.2.1.22
   H2O + Melibiose -> beta-D-Glucose + alpha-D-Galactose  (cytosol)
   Genes: WP_038445233.1

24. melibiose galactohydrolase (rxn15139_c0), EC 3.2.1.22
   H2O + Melibiose -> ALPHA-D-GLUCOSE + alpha-D-Galactose  (cytosol)
   Genes: WP_038445233.1

25. Digalactosylceramide galactohydrolase (rxn11587_c0), EC 3.2.1.22
   H2O + Digalactosylceramide -> Galactose + Cerebroside  (cytosol)
   Genes: WP_038445233.1

26. Digalactosyl-diacylglycerol galactohydrolase (rxn11609_c0), EC 3.2.1.22
   H2O + DGDG -> Galactose + MGDG  (cytosol)
   Genes: WP_038445233.1
   KEGG R04470; MetaNetX MNXR108908

27. D-Galactosyl-N-acetyl-D-galactosaminyl-(N-acetylneuraminyl)-D- galactosyl-D-glucosylceramide galactohydrolase (rxn11612_c0), EC 3.2.1.23
   H2O + GM1 -> Galactose + GM2  (cytosol)
   Genes: WP_038443813.1 or WP_038445177.1 or WP_038445200.1 or WP_038445241.1 or WP_038445262.1 or WP_038445269.1
   KEGG R04633, R06010; MetaNetX MNXR109012

28. Galactosylglycerol galactohydrolase (rxn15142_c0), EC 3.2.1.22
   H2O + Galactosylglycerol -> Glycerol + beta D-Galactose  (cytosol)
   Genes: WP_038445233.1

29. Galactosylglycerol galactohydrolase (rxn15143_c0), EC 3.2.1.22
   H2O + Galactosylglycerol -> Glycerol + alpha-D-Galactose  (cytosol)
   Genes: WP_038445233.1

30. 1-alpha-D-Galactosyl-myo-inositol galactohydrolase (rxn15152_c0), EC 3.2.1.22
   H2O + Galactinol -> L-Inositol + beta D-Galactose  (cytosol)
   Genes: WP_038445233.1

31. 1-alpha-D-Galactosyl-myo-inositol galactohydrolase (rxn15153_c0), EC 3.2.1.22
   H2O + Galactinol -> L-Inositol + alpha-D-Galactose  (cytosol)
   Genes: WP_038445233.1

32. Epimelibiose galactohydrolase (rxn15179_c0), EC 3.2.1.22
   H2O + Epimelibiose -> alpha-D-Galactose + ALPHA-D-MANNOSE  (cytosol)
   Genes: WP_038445233.1

33. Melibiitol galactohydrolase (rxn15379_c0), EC 3.2.1.22
   H2O + Melibiitol -> Sorbitol + beta D-Galactose  (cytosol)
   Genes: WP_038445233.1

34. Melibiitol galactohydrolase (rxn15380_c0), EC 3.2.1.22
   H2O + Melibiitol -> Sorbitol + alpha-D-Galactose  (cytosol)
   Genes: WP_038445233.1

35. R03634 (rxn15417_c0), EC 3.2.1.22
   H2O + Stachyose -> Melitose + beta D-Galactose  (cytosol)
   Genes: WP_038445233.1

36. R03634 (rxn15418_c0), EC 3.2.1.22
   H2O + Stachyose -> Melitose + alpha-D-Galactose  (cytosol)
   Genes: WP_038445233.1

37. Digalactosylceramide galactohydrolase (rxn15444_c0), EC 3.2.1.22
   H2O + Digalactosylceramide -> beta D-Galactose + Cerebroside  (cytosol)
   Genes: WP_038445233.1

38. Digalactosylceramide galactohydrolase (rxn15445_c0), EC 3.2.1.22
   H2O + Digalactosylceramide -> Cerebroside + alpha-D-Galactose  (cytosol)
   Genes: WP_038445233.1

39. Digalactosyl-diacylglycerol galactohydrolase (rxn15468_c0), EC 3.2.1.22
   H2O + 2,3-Di-O-acyl-1-O-(6-O-alpha-D-galactosyl-beta-D-galactosyl)-D- glycerol -> beta D-Galactose + MGDG  (cytosol)
   Genes: WP_038445233.1

40. Digalactosyl-diacylglycerol galactohydrolase (rxn15469_c0), EC 3.2.1.22
   H2O + 2,3-Di-O-acyl-1-O-(6-O-alpha-D-galactosyl-beta-D-galactosyl)-D- glycerol -> MGDG + alpha-D-Galactose  (cytosol)
   Genes: WP_038445233.1

41. D-Galactosyl-N-acetyl-D-galactosaminyl-(N-acetylneuraminyl)-D- galactosyl-D-glucosylceramide galactohydrolase (rxn15483_c0), EC 3.2.1.23
   H2O + GM1 -> beta D-Galactose + GM2  (cytosol)
   Genes: WP_038443813.1 or WP_038445177.1 or WP_038445200.1 or WP_038445241.1 or WP_038445262.1 or WP_038445269.1

42. D-Galactosyl-N-acetyl-D-galactosaminyl-(N-acetylneuraminyl)-D- galactosyl-D-glucosylceramide galactohydrolase (rxn15484_c0), EC 3.2.1.23
   H2O + GM1 -> GM2 + alpha-D-Galactose  (cytosol)
   Genes: WP_038443813.1 or WP_038445177.1 or WP_038445200.1 or WP_038445241.1 or WP_038445262.1 or WP_038445269.1

43. Gal-beta1->3GalNAc-beta1->4Gal-beta1->4Glc-beta1->1'Cer galactohydrolase (rxn15513_c0), EC 3.2.1.23
   H2O + GA1 -> beta D-Galactose + GA2  (cytosol)
   Genes: WP_038443813.1 or WP_038445177.1 or WP_038445200.1 or WP_038445241.1 or WP_038445262.1 or WP_038445269.1

44. Gal-beta1->3GalNAc-beta1->4Gal-beta1->4Glc-beta1->1'Cer galactohydrolase (rxn15514_c0), EC 3.2.1.23
   H2O + GA1 -> GA2 + alpha-D-Galactose  (cytosol)
   Genes: WP_038443813.1 or WP_038445177.1 or WP_038445200.1 or WP_038445241.1 or WP_038445262.1 or WP_038445269.1

45. R05549 (rxn15541_c0), EC 3.2.1.22
   H2O + Manninotriose -> Melibiose + alpha-D-Galactose  (cytosol)
   Genes: WP_038445233.1

Genes: WP_038443813.1, WP_038445177.1, WP_038445200.1, WP_038445241.1, WP_038445262.1, WP_038445269.1, WP_038445233.1